One subsystem of AGORA2 Coprobacillus sp D7, a genome-scale metabolic model of Coprobacillus sp D7, version 2.01: 18 reactions and 7 genes.

reaction | equation | compartment | EC | gene rule | PMID
Hydrolysis of L-alanyl-L-aspartate | L-alanyl-L-aspartate + H2O ⇌ L-alanine + L-aspartate | cytosol | 3.4.11.23 | 556270.3.peg.1486 or 556270.3.peg.199 or 556270.3.peg.2685 or (556270.3.peg.299 and 556270.3.peg.300) or 556270.3.peg.798 or 556270.3.peg.798 or 556270.3.peg.988 | -
Hydrolysis of L-alanyl-L-glutamine | L-alanyl-L-glutamine + H2O ⇌ L-alanine + L-glutamine | cytosol | 3.4.11.23 | 556270.3.peg.1486 or 556270.3.peg.199 or 556270.3.peg.2685 or (556270.3.peg.299 and 556270.3.peg.300) or 556270.3.peg.798 or 556270.3.peg.798 or 556270.3.peg.988 | -
Hydrolysis of L-alanyl-L-glutamate | L-alanyl-L-glutamate + H2O ⇌ L-alanine + L-glutamate | cytosol | 3.4.11.23 | 556270.3.peg.1486 or 556270.3.peg.199 or 556270.3.peg.2685 or (556270.3.peg.299 and 556270.3.peg.300) or 556270.3.peg.798 or 556270.3.peg.798 or 556270.3.peg.988 | -
Hydrolysis of L-alanylglycine | L-alanylglycine + H2O ⇌ L-alanine + Glycine | cytosol | 3.4.11.23 | 556270.3.peg.1486 or 556270.3.peg.199 or 556270.3.peg.2685 or (556270.3.peg.299 and 556270.3.peg.300) or 556270.3.peg.798 or 556270.3.peg.798 or 556270.3.peg.988 | -
Hydrolysis of L-alanyl-L-histidine | L-alanyl-L-histidine + H2O ⇌ L-alanine + L-histidine | cytosol | 3.4.11.23 | 556270.3.peg.1486 or 556270.3.peg.199 or 556270.3.peg.2685 or (556270.3.peg.299 and 556270.3.peg.300) or 556270.3.peg.798 or 556270.3.peg.798 or 556270.3.peg.988 | -
Hydrolysis of L-alanyl-L-leucine | L-alanyl-L-leucine + H2O ⇌ L-alanine + L-leucine | cytosol | 3.4.11.23 | 556270.3.peg.1486 or 556270.3.peg.199 or 556270.3.peg.2685 or (556270.3.peg.299 and 556270.3.peg.300) or 556270.3.peg.798 or 556270.3.peg.798 or 556270.3.peg.988 | -
Hydrolysis of L-alanyl-L-threonine | L-alanyl-L-threonine + H2O ⇌ L-alanine + L-threonine | cytosol | 3.4.11.23 | 556270.3.peg.1486 or 556270.3.peg.199 or 556270.3.peg.2685 or (556270.3.peg.299 and 556270.3.peg.300) or 556270.3.peg.798 or 556270.3.peg.798 or 556270.3.peg.988 | -
Hydrolysis of L-methionyl-L-alanine | H2O + L-methionyl-L-alanine ⇌ L-alanine + L-methionine | cytosol | 3.4.11.23 | 556270.3.peg.1486 or 556270.3.peg.199 or 556270.3.peg.2685 or (556270.3.peg.299 and 556270.3.peg.300) or 556270.3.peg.798 or 556270.3.peg.798 or 556270.3.peg.988 | -
Hydrolysis of Glycyl-L-methionine | Glycyl-L-methionine + H2O ⇌ Glycine + L-methionine | cytosol | 3.4.11.23 | 556270.3.peg.1486 or 556270.3.peg.199 or 556270.3.peg.2685 or (556270.3.peg.299 and 556270.3.peg.300) or 556270.3.peg.798 or 556270.3.peg.798 or 556270.3.peg.988 | -
Hydrolysis of Glycyl-L-asparagine | Glycyl-L-asparagine + H2O ⇌ L-asparagine + Glycine | cytosol | 3.4.11.23 | 556270.3.peg.1486 or 556270.3.peg.199 or 556270.3.peg.2685 or (556270.3.peg.299 and 556270.3.peg.300) or 556270.3.peg.798 or 556270.3.peg.798 or 556270.3.peg.988 | -
Hydrolysis of Glycyl-L-aspartate | Glycyl-L-aspartate + H2O ⇌ L-aspartate + Glycine | cytosol | 3.4.11.23 | 556270.3.peg.1486 or 556270.3.peg.199 or 556270.3.peg.2685 or (556270.3.peg.299 and 556270.3.peg.300) or 556270.3.peg.798 or 556270.3.peg.798 or 556270.3.peg.988 | -
Hydrolysis of Glycyl-L-glutamine | Glycyl-L-glutamine + H2O ⇌ L-glutamine + Glycine | cytosol | 3.4.11.23 | 556270.3.peg.1486 or 556270.3.peg.199 or 556270.3.peg.2685 or (556270.3.peg.299 and 556270.3.peg.300) or 556270.3.peg.798 or 556270.3.peg.798 or 556270.3.peg.988 | -
Hydrolysis of Glycyl-L-glutamate | Glycyl-L-glutamate + H2O ⇌ L-glutamate + Glycine | cytosol | 3.4.11.23 | 556270.3.peg.1486 or 556270.3.peg.199 or 556270.3.peg.2685 or (556270.3.peg.299 and 556270.3.peg.300) or 556270.3.peg.798 or 556270.3.peg.798 or 556270.3.peg.988 | -
Hydrolysis of Glycylleucine | Glycylleucine + H2O ⇌ Glycine + L-leucine | cytosol | 3.4.11.2 | 556270.3.peg.1486 or 556270.3.peg.199 or 556270.3.peg.2685 or (556270.3.peg.299 and 556270.3.peg.300) or 556270.3.peg.798 or 556270.3.peg.798 or 556270.3.peg.988 | -
Hydrolysis of Glycylphenylalanine | Glycylphenylalanine + H2O ⇌ Glycine + L-phenylalanine | cytosol | 3.4.11.2 | 556270.3.peg.1486 or 556270.3.peg.199 or 556270.3.peg.2685 or (556270.3.peg.299 and 556270.3.peg.300) or 556270.3.peg.798 or 556270.3.peg.798 or 556270.3.peg.988 | -
Hydrolysis of Prolylglycine | Glycylproline + H2O ⇌ Glycine + L-proline | cytosol | 3.4.13.18 | 556270.3.peg.1486 or 556270.3.peg.199 or 556270.3.peg.2685 or (556270.3.peg.299 and 556270.3.peg.300) or 556270.3.peg.798 or 556270.3.peg.798 or 556270.3.peg.988 | -
Hydrolysis of Glycyl-L-tyrosine | Glycyl-L-tyrosine + H2O ⇌ Glycine + L-tyrosine | cytosol | 3.4.11.23 | 556270.3.peg.1486 or 556270.3.peg.199 or 556270.3.peg.2685 or (556270.3.peg.299 and 556270.3.peg.300) or 556270.3.peg.798 or 556270.3.peg.798 or 556270.3.peg.988 | -
Gly-Cys aminopeptidase | Gly-Cys + H2O → L-cysteine + Glycine | cytosol | - | 556270.3.peg.1486 or 556270.3.peg.199 or 556270.3.peg.2685 or (556270.3.peg.299 and 556270.3.peg.300) or 556270.3.peg.798 or 556270.3.peg.798 or 556270.3.peg.988 | -

Genes: 556270.3.peg.1486, 556270.3.peg.199, 556270.3.peg.2685, 556270.3.peg.299, 556270.3.peg.300, 556270.3.peg.798, 556270.3.peg.988

Subsystem: Peptide metabolism